NAD/NADH phosphorylation and dephosphorylation in an organism or community that the file does not name
Subsystem of model_Enovogranatense_leaf (Grupo-de-Diseno-de-Productos-y-Procesos/GEMs-E.-novogranatense), a genome-scale metabolic model of an organism or community that the file does not name. It holds 3 reactions and 1 gene.
The model file names no subsystems; reactions are grouped by the subsystem or pathway that their identifiers have in BiGG, VMH, KEGG or MetaCyc, so a group may be only a fragment of its pathway.

- ATP + NADH <-> NADPH + ADP + H+ in the cytosol. ATP:NADH 2'-phosphotransferase (EC 2.7.1.86), encoded by KAJ8751220.1. Rhea 12263, 12261; KEGG R00105; MetaNetX MNXR106390.
- ATP + NADH <-> NADPH + ADP + H+ in the compartment x0. ATP:NADH 2'-phosphotransferase (EC 2.7.1.86), encoded by KAJ8751220.1. Rhea 12263, 12261; KEGG R00105; MetaNetX MNXR106390.
- H2O + NADPH -> NADH + Phosphate in the cytosol. RXN-7703 (EC 3.1.3.-), no gene assigned. MetaNetX MNXR122005.